One subsystem of Path2Models BMID000000140645, a genome-scale metabolic model of Bacillus pumilus (strain SAFR-032): 11 reactions and 16 genes.
The model assigns no subsystems; reactions are grouped by the KEGG pathway of their KEGG reaction, so a group may be only a fragment of its pathway. Arrows are two-way because the pipeline did not curate directions.

1. ATP:FMN adenylyltransferase, EC 2.7.7.2
   H(+) + ATP + flavin mononucleotide <=> diphosphate(3-) + FAD  (intracellular)
   Genes: ribF [BPUM_1570] or MetaCyc_GH6N_1625_MONOMER

2. GTP 7,8-8,9-dihydrolase (diphosphate-forming), EC 3.5.4.25
   3 H2O + GTP <=> 2 H(+) + diphosphate(3-) + formate + 2,5-diamino-4-hydroxy-6-(5-phosphonatoribosylamino)pyrimidine(3-)  (intracellular)
   Genes: ribB [BPUM_2060] or BPUM_RS17495 [BPUM_3531] or MetaCyc_GH6N_737_MONOMER or MetaCyc_GH6N_2117_MONOMER or MetaCyc_GH6N_3612_MONOMER

3. 2,5-Diamino-6-hydroxy-4-(5-phosphoribosylamino)-pyrimidine 2-aminohydrolase, EC 3.5.4.26
   H(+) + H2O + 2,5-diamino-4-hydroxy-6-(5-phosphonatoribosylamino)pyrimidine(3-) <=> NH4(+) + 5-amino-6-(5-phospho-D-ribosylamino)uracil  (intracellular)
   Genes: ribD [BPUM_0703] or ribD [BPUM_3532] or MetaCyc_GH6N_740_MONOMER or MetaCyc_GH6N_3613_MONOMER

4. 5-amino-6-(5-phosphoribitylamino)uracil:NADP+ 1'-oxidoreductase, EC 1.1.1.193
   H(+) + 5-amino-6-(5-phospho-D-ribosylamino)uracil + NADPH <=> 5-amino-6-(5-phospho-D-ribitylamino)uracil + NADP(+)  (intracellular)
   Genes: ribD [BPUM_0703] or ribD [BPUM_3532] or MetaCyc_GH6N_3613_MONOMER

5. R07280, EC 3.1.3.-
   5-amino-6-(D-ribitylamino)uracil + phosphate <=> 5-amino-6-(5-phospho-D-ribitylamino)uracil + H2O  (intracellular)

6. FMNH2:NADP+ oxidoreductase, EC 1.5.1.-, 1.5.1.29, 1.5.1.38, 1.5.1.39
   2 H(+) + flavin mononucleotide + NADPH <=> FMNH2 + NADP(+)  (intracellular)
   Genes: MetaCyc_GH6N_2012_MONOMER or MetaCyc_GH6N_3213_MONOMER

7. D-ribulose 5-phosphate formate-lyase (L-3,4-dihydroxybutan-2-one 4-phosphate-forming), EC 4.1.99.12
   H(+) + 1-deoxy-L-glycero-tetrulose 4-phosphate + formate <=> D-ribulose 5-phosphate(2-)  (intracellular)
   Genes: ribB [BPUM_2060] or MetaCyc_GH6N_2117_MONOMER

8. ATP:riboflavin 5'-phosphotransferase, EC 2.7.1.26
   H(+) + flavin mononucleotide + ADP <=> riboflavin + ATP  (intracellular)
   Genes: ribF [BPUM_1570] or MetaCyc_GH6N_1625_MONOMER

9. 6,7-Dimethyl-8-(1-D-ribityl)lumazine:6,7-dimethyl-8-(1-D-ribityl)lumazine 2,3-butanediyltransferase, EC 2.5.1.9
   H(+) + riboflavin + 5-amino-6-(D-ribitylamino)uracil <=> H(+) + 2 6,7-dimethyl-8-(1-D-ribityl)lumazine  (intracellular)
   Genes: ribE [BPUM_2061] or MetaCyc_GH6N_2116_MONOMER or MetaCyc_GH6N_2118_MONOMER

10. 5-amino-6-(D-ribitylamino)uracil butanedionetransferase, EC 2.5.1.78, 2.5.1.9
   H(+) + 6,7-dimethyl-8-(1-D-ribityl)lumazine + 2 H2O + phosphate <=> H(+) + 1-deoxy-L-glycero-tetrulose 4-phosphate + 5-amino-6-(D-ribitylamino)uracil  (intracellular)
   Genes: ribH [BPUM_2059] or MetaCyc_GH6N_2116_MONOMER

11. CTP:riboflavin 5'-phosphotransferase, EC 2.7.1.161
   H(+) + CDP + flavin mononucleotide <=> riboflavin + CTP(3-)  (intracellular)
   Genes: ribF [BPUM_1570]

Genes: ribB, MetaCyc_GH6N_2117_MONOMER, ribF, MetaCyc_GH6N_1625_MONOMER, BPUM_RS17495, MetaCyc_GH6N_737_MONOMER, MetaCyc_GH6N_3612_MONOMER, ribD, MetaCyc_GH6N_740_MONOMER, MetaCyc_GH6N_3613_MONOMER, ribH, MetaCyc_GH6N_2116_MONOMER, ribE, MetaCyc_GH6N_2118_MONOMER, MetaCyc_GH6N_2012_MONOMER, MetaCyc_GH6N_3213_MONOMER

Subsystem: Riboflavin metabolism